Starch and sucrose metabolism in Gardnerella vaginalis
Subsystem of 2702.148 (emmamglass/bacterialvaginosis_interactions), a genome-scale metabolic model of Gardnerella vaginalis. It holds 9 reactions and 16 genes.
The model file names no subsystems; reactions are grouped by the subsystem or pathway that their identifiers have in BiGG, VMH, KEGG or MetaCyc, so a group may be only a fragment of its pathway.
Identifiers like thf:MA03_05655 are KEGG genes, often of other species, which seem to stand in for this genome's matching genes.

reaction | equation | compartment | EC | gene rule | PMID
rxn31426_c: 1,4-alpha-D-Glucan:orthophosphate alpha-D-glucosyltransferase | Glucose-1-phosphate + Amylose <=> Starch + Phosphate | cytosol | 2.4.1.1 | thf:MA03_05655 or gvg:HMPREF0421_21227 or gva:HMPREF0424_0023 or gvh:HMPREF9231_0306 or gva:HMPREF0424_1299 or gva:HMPREF0424_1298 or gva:HMPREF0424_0251 or gva:HMPREF0424_0610 | -
rxn32595_c: maltose glucohydrolase | Maltose + H2O <=> 2 ALPHA-D-GLUCOSE | cytosol | 3.2.1.20 | gwc:GWCH70_0704 | -
rxn28256_c: R06088 | H2O + Sucrose <=> FRUCTOSE + ALPHA-D-GLUCOSE | cytosol | 3.2.1.20, 3.2.1.26, 3.2.1.48 | gwc:GWCH70_0704 | -
rxn15233_c: Isomaltose 6-alpha-D-glucanohydrolase | Brachiose + H2O <=> beta-D-Glucose + ALPHA-D-GLUCOSE | cytosol | 3.2.1.10 | gva:HMPREF0424_1332 | -
rxn33580_c: Cellobiose Glucohydrolase | CELB + H2O <=> 2 beta-D-Glucose | cytosol | 3.2.1.21 | noa:BKM31_32915 or now:GBF35_11770 | -
rxn38344_c: Hexokinase | ATP + FRUCTOSE <=> ADP + H+ + 6-O-phosphonato-beta-D-fructofuranose | cytosol | 2.7.1.1, 2.7.1.4 | gva:HMPREF0424_0462 | -
rxn06403_c: D-Glucoside glucohydrolase | D-Glucoside + H2O <=> D-Glucose + ROH | cytosol | 3.2.1.21 | noa:BKM31_32915 or now:GBF35_11770 | -
rxn15226_c: Maltose alpha-D-glucosylmutase | Maltose <=> TRHL | cytosol | 5.4.99.16 | gva:HMPREF0424_1294 | -
rxn01967_c: beta-D-Glucose 1-phosphate 1,6-phosphomutase | beta-D-Glucose 1-phosphate <=> beta-D-Glucose 6-phosphate | cytosol | 5.4.2.6 | ten:LPB136_00685 or osp:Odosp_1467 | -

Genes: thf:MA03_05655, gvg:HMPREF0421_21227, gva:HMPREF0424_0023, gvh:HMPREF9231_0306, gva:HMPREF0424_1299, gva:HMPREF0424_1298, gva:HMPREF0424_0251, gva:HMPREF0424_0610, gwc:GWCH70_0704, noa:BKM31_32915, now:GBF35_11770, gva:HMPREF0424_1332, gva:HMPREF0424_0462, gva:HMPREF0424_1294, ten:LPB136_00685, osp:Odosp_1467